One subsystem of KBase model GCF_000014045.1, a genome-scale metabolic model of Roseobacter denitrificans OCh 114: 44 reactions and 40 genes.
The model file names no subsystems; reactions are grouped by the subsystem or pathway that their identifiers have in BiGG, VMH, KEGG or MetaCyc, so a group may be only a fragment of its pathway.

1. Uroporphyrinogen I carboxy-lyase, EC 4.1.1.37
   4 H+ + UroporphyrinogenI <=> 4 CO2 + CoproporphyrinogenI  (cytosol)
   Genes: RD1_RS05930
   KEGG R04972

2. S-Adenosyl-L-methionine:precorrin-4 C20-methyltransferase, EC 2.1.1.130
   S-Adenosyl-L-methionine + Precorrin 2 <=> S-Adenosyl-homocysteine + H+ + Precorrin 3A  (cytosol)
   Genes: RD1_RS17515
   KEGG R03948

3. Precorrin 5 <=> Precorrin 6X, EC 2.1.1.152
   H2O + S-Adenosyl-L-methionine + Precorrin 5 <=> S-Adenosyl-homocysteine + Acetate + 2 H+ + Precorrin 6A  (cytosol)
   Genes: RD1_RS17475
   KEGG R05219

4. cobalt-precorrin-4 methyltransferase, EC 2.1.1.133
   S-Adenosyl-L-methionine + Cobalt-precorrin 4 <=> S-Adenosyl-homocysteine + H+ + Cobalt-precorrin 5  (cytosol)
   Genes: RD1_RS17490
   KEGG R05810

5. S-adenosyl-L-methionine:precorrin-4 C11 methyltransferase, EC 2.1.1.133
   S-Adenosyl-L-methionine + Precorrin 4 <=> S-Adenosyl-homocysteine + H+ + Precorrin 5  (cytosol)
   Genes: RD1_RS17490
   KEGG R05181

6. S-Adenosyl-L-methionine:precorrin-3B C17-methyltransferase, EC 2.1.1.131
   S-Adenosyl-L-methionine + Precorrin 3B <=> S-Adenosyl-homocysteine + 2 H+ + Precorrin 4  (cytosol)
   Genes: RD1_RS17510
   KEGG R05180

7. precorrin-3B C17-methyltransferase, EC 2.1.1.131
   S-Adenosyl-L-methionine + Cobalt-precorrin 3 <=> S-Adenosyl-homocysteine + Cobalt-precorrin 4  (cytosol)
   Genes: RD1_RS17510
   KEGG R05809

8. S-adenosyl-L-methionine:magnesium-protoporphyrin-IX O-methyltransferase, EC 2.1.1.11
   S-Adenosyl-L-methionine + Mg-protoporphyrin IX <=> S-Adenosyl-homocysteine + Mg-Protoporphyrin IX 13-monomethyl ester  (cytosol)
   Genes: RD1_RS00620
   KEGG R04237

9. magnesium-protoporphyrin-IX 13-monomethyl ester,NADPH:oxygen oxidoreductase (hydroxylating), EC 1.14.13.81
   NADPH + O2 + H+ + Mg-Protoporphyrin IX 13-monomethyl ester <=> H2O + NADP + 13(1)-Hydroxy-Mg-protoporphyrin IX 13-monomethyl ester  (cytosol)
   Genes: RD1_RS00590
   KEGG R06265

10. magnesium-protoporphyrin-IX 13-monomethyl ester,NADPH:oxygen oxidoreductase (hydroxylating), EC 1.14.13.81
   NADPH + O2 + H+ + 13(1)-Hydroxy-Mg-protoporphyrin IX 13-monomethyl ester <=> 2 H2O + NADP + 13(1)-Oxo-Mg-protoporphyrin IX 13-monomethyl ester  (cytosol)
   Genes: RD1_RS00590
   KEGG R06266

11. magnesium-protoporphyrin-IX 13-monomethyl ester,NADPH:oxygen oxidoreductase (hydroxylating), EC 1.14.13.81
   NADPH + O2 + 13(1)-Oxo-Mg-protoporphyrin IX 13-monomethyl ester <=> 2 H2O + NADP + Divinylprotochlorophyllide  (cytosol)
   Genes: RD1_RS00590
   KEGG R06267

12. rxn04158
   2 H+ + Divinylprotochlorophyllide <=> Protochlorophyllide  (cytosol)
   Genes: RD1_RS14310
   KEGG R06271

13. ATP-dependent ferredoxin:protochlorophyllide-a 7,8-oxidoreductase, EC 1.18.-.-, 1.3.7.7
   H2O + ATP + H+ + Protochlorophyllide <=> ADP + Phosphate + Chlorophyllide  (cytosol)
   Genes: RD1_RS00640 or RD1_RS00635 or RD1_RS00625
   KEGG R06282

14. chlorophyllide-a:phytyl-diphosphate phytyltransferase, EC 2.5.1.62
   H+ + Chlorophyllide + Phytyl diphosphate <=> PPi + Chlorophyll a  (cytosol)
   Genes: RD1_RS00660
   KEGG R06284

15. 5-aminolevulinate hydro-lyase (adding 5-aminolevulinate and cyclizing; porphobilinogen-forming), EC 4.2.1.24
   2 5-Aminolevulinate => 2 H2O + H+ + Porphobilinogen  (cytosol)
   Genes: RD1_RS12615
   KEGG R00036

16. porphobilinogen:(4-[2-carboxyethyl]-3-[carboxymethyl]pyrrol-2-yl)methyltransferase (hydrolysing), EC 2.5.1.61, 4.3.1.8
   H2O + 4 Porphobilinogen => 4 NH3 + Hydroxymethylbilane  (cytosol)
   Genes: RD1_RS05925
   KEGG R00084

17. Hydroxymethylbilane hydro-lyase(cyclizing), EC 4.2.1.75
   Hydroxymethylbilane <=> H2O + UroporphyrinogenIII  (cytosol)
   Genes: RD1_RS02185
   KEGG R03165

18. Uroporphyrinogen-III carboxy-lyase, EC 4.1.1.37
   4 H+ + UroporphyrinogenIII <=> 4 CO2 + CoproporphyrinogenIII  (cytosol)
   Genes: RD1_RS05930
   KEGG R03197

19. coproporphyrinogen-III:S-adenosyl-L-methionine oxidoreductase(decarboxylating), EC 1.3.98.3, 1.3.99.22
   2 S-Adenosyl-L-methionine + CoproporphyrinogenIII <=> 2 CO2 + 2 L-Methionine + ProtoporphyrinogenIX + 2 5'-Deoxyadenosine  (cytosol)
   Genes: RD1_RS07835 and RD1_RS05845
   KEGG R06895

20. Coproporphyrinogen:oxygen oxidoreductase(decarboxylating), EC 1.3.3.3
   O2 + 2 H+ + CoproporphyrinogenIII <=> 2 H2O + 2 CO2 + ProtoporphyrinogenIX  (cytosol)
   Genes: RD1_RS05920
   KEGG R03220

21. Protoporphyrinogen-IX:oxygen oxidoreductase, EC 1.3.3.4
   3 O2 + 2 ProtoporphyrinogenIX => 6 H2O + 2 Protoporphyrin  (cytosol)
   KEGG R03222

22. Magnesium-protoporphyrin IX chelatase, EC 6.6.1.1
   H2O + ATP + Mg + Protoporphyrin <=> ADP + Phosphate + 3 H+ + Mg-protoporphyrin IX  (cytosol)
   Genes: RD1_RS00555 or RD1_RS00630 or RD1_RS00560
   KEGG R03877

23. protoheme ferro-lyase (protoporphyrin-forming), EC 4.99.1.1
   Protoporphyrin + Fe2+ <=> Heme + 2 H+  (cytosol)
   Genes: RD1_RS01860
   KEGG R00310

24. protoheme IX farnesyltransferase, EC 2.5.1.-
   H2O + Heme + Farnesyldiphosphate <=> PPi + H+ + hemeO  (cytosol)
   Genes: RD1_RS09865
   KEGG R07411

25. L-threonine-O-3-phosphate carboxy-lyase, EC 4.1.1.81
   H+ + L-Threonine phosphate => CO2 + (R)-1-Aminopropan-2-yl phosphate  (cytosol)
   Genes: RD1_RS06145
   KEGG R06530

26. adenosylcobyric acid:(R)-1-aminopropan-2-yl phosphate ligase, EC 6.3.1.10
   ATP + (R)-1-Aminopropan-2-yl phosphate + Adenosylcobyric acid <=> ADP + Phosphate + H+ + Adenosyl cobinamide phosphate  (cytosol)
   Genes: RD1_RS06140
   KEGG R06529

27. Adenosyl cobinamide kinase, EC 2.7.1.156
   ATP + Adenosyl cobinamide <=> ADP + H+ + Adenosyl cobinamide phosphate  (cytosol)
   Genes: RD1_RS05515
   KEGG R05221

28. Adenosyl cobinamide phosphate guanyltransferase, EC 2.7.7.62
   GTP + Adenosyl cobinamide phosphate <=> PPi + H+ + Adenosylcobinamide-GDP  (cytosol)
   Genes: RD1_RS05515
   KEGG R05222

29. Adenosylcobalamin 5'-phosphate synthase, EC 2.7.8.26
   alpha-Ribazole + Adenosylcobinamide-GDP <=> H+ + GMP + Calomide  (cytosol)
   Genes: RD1_RS08430
   KEGG R05223

30. rxn04413, EC 2.7.1.156
   GTP + Adenosyl cobinamide <=> GDP + H+ + Adenosyl cobinamide phosphate  (cytosol)
   Genes: RD1_RS05515
   KEGG R06558

31. precorrin-8X methylmutase, EC 5.4.1.2, 5.4.99.60
   2 H+ + Cobalt-precorrin 8 <=> Cobyrinate  (cytosol)
   Genes: RD1_RS17520
   KEGG R05814

32. hydrogenobyrinic-acid-a,c-diamide:cobalt cobalt-ligase (ADP-forming), EC 6.6.1.2
   H2O + ATP + Co2+ + Hydrogenobyrinate diamide <=> ADP + Phosphate + 2 H+ + Cob(II)yrinate diamide  (cytosol)
   Genes: RD1_RS15340 or RD1_RS15345
   KEGG R05227

33. cob(II)yrinic acid-a,c-diamide:FMN oxidoreductase, EC 1.16.8.1
   FMNH2 + 2 Cob(II)yrinate diamide <=> FMN + 3 H+ + 2 Cob(I)yrinate diamide  (cytosol)
   Genes: RD1_RS17470
   KEGG R05218

34. ATP:cob(I)yrinic acid-a,c-diamide Cobeta-adenosyltransferase, EC 2.5.1.17
   ATP + H+ + Cob(I)yrinate diamide <=> Triphosphate + Adenosyl cobyrinate diamide  (cytosol)
   Genes: RD1_RS10070
   KEGG R05220

35. ATP:cobinamide Cobeta-adenosyltransferase, EC 2.5.1.17
   ATP + H+ + Cobinamide <=> Triphosphate + Adenosyl cobinamide  (cytosol)
   Genes: RD1_RS10070
   KEGG R07268

36. adenosylcobyric acid:(R)-1-aminopropan-2-ol ligase (ADP-forming), EC 6.3.1.10
   ATP + 1-Aminopropan-2-ol + Adenosylcobyric acid <=> ADP + Phosphate + H+ + Adenosyl cobinamide  (cytosol)
   Genes: RD1_RS06140
   KEGG R07302

37. adenosylcobyric acid synthase (glutamine-hydrolysing), EC 6.3.5.10
   4 H2O + 4 ATP + 4 L-Glutamine + Adenosyl cobyrinate diamide <=> 4 ADP + 4 Phosphate + 4 L-Glutamate + 4 H+ + Adenosylcobyric acid  (cytosol)
   Genes: RD1_RS10065
   KEGG R05225

38. L-Glutamate:tRNA(Glu) ligase (AMP-forming), EC 6.1.1.17, 6.1.1.24
   ATP + L-Glutamate + tRNA-Glu => PPi + AMP + H+ + L-Glutamyl-tRNA-Glu  (cytosol)
   Genes: RD1_RS14770
   KEGG R05578

39. Nicotinate-nucleotide:dimethylbenzimidazole phospho-D-ribosyltransferase, EC 2.4.2.21
   Nicotinate ribonucleotide + Dimethylbenzimidazole <=> H+ + Niacin + alpha-Ribazole 5'-phosphate  (cytosol)
   Genes: RD1_RS08435
   KEGG R04148

40. alpha-ribazole 5-phosphate phosphatase, EC 3.1.3.73
   H2O + alpha-Ribazole 5'-phosphate => Phosphate + alpha-Ribazole  (cytosol)
   KEGG R04594

41. S-Adenosyl-L-methionine:uroporphyrin-III C-methyltransferase, EC 4.99.1.4
   2 H+ + Siroheme <=> Sirohydrochlorin + Fe2+  (cytosol)
   Genes: RD1_RS19050 and RD1_RS13635
   KEGG R02864

42. Fe(II):oxygen oxidoreductase, EC 1.16.3.1
   O2 + 4 H+ + 4 Fe2+ <=> 2 H2O + 4 fe3  (cytosol)
   Genes: RD1_RS19890 and RD1_RS12295 and RD1_RS04185
   KEGG R00078

43. Precorrin 8X 11,12-methylmutase, EC 5.4.1.2, 5.4.99.61
   3 H+ + Precorrin 8 <=> Hydrogenobyrinate  (cytosol)
   Genes: RD1_RS17520
   KEGG R05177

44. S-Adenosyl-L-methionine:uroporphyrin-III C-methyltransferase, EC 1.3.1.76
   NAD + Precorrin 2 => NADH + 2 H+ + Sirohydrochlorin  (cytosol)
   KEGG R03947

Subsystem: Porphyrin and chlorophyll metabolism